# Cardiolipin Biosynthesis CL(22:6(4Z,7Z,10Z,13Z,16Z,19Z)/22:5(7Z,10Z,13Z,16Z,19Z)/18:4(6Z,9Z,12Z,15Z)/20:4(5Z,8Z,11Z,14Z)) (SMP0255620)

Organism: Homo sapiens
Category: Metabolite Pathway / Metabolic

## Description
Cardiolipin (CL) is an important component of the inner mitochondrial membrane where it constitutes about 20% of the total lipid composition. It is essential for the optimal function of numerous enzymes that are involved in mitochondrial energy metabolism (Wikipedia). Cardiolipin biosynthesis occurs mainly in the mitochondria, but there also exists an alternative synthesis route for CDP-diacylglycerol that takes place in the endoplasmic reticulum. This second route may supplement this pathway. All membrane-localized enzymes are coloured dark green in the image. First, dihydroxyacetone phosphate (or glycerone phosphate) from glycolysis is used by the cytosolic enzyme glycerol-3-phosphate dehydrogenase [NAD(+)] to synthesize sn-glycerol 3-phosphate. Second, the mitochondrial outer membrane enzyme glycerol-3-phosphate acyltransferase esterifies an acyl-group to the sn-1 position of sn-glycerol 3-phosphate to form 1-acyl-sn-glycerol 3-phosphate (lysophosphatidic acid or LPA). Third, the enzyme 1-acyl-sn-glycerol-3-phosphate acyltransferase converts LPA into phosphatidic acid (PA or 1,2-diacyl-sn-glycerol 3-phosphate) by esterifying an acyl-group to the sn-2 position of the glycerol backbone. PA is then transferred to the inner mitochondrial membrane to continue cardiolipin synthesis. Fourth, magnesium-dependent phosphatidate cytidylyltransferase catalyzes the conversion of PA into CDP-diacylglycerol. Fifth, CDP-diacylglycerol--glycerol-3-phosphate 3-phosphatidyltransferase synthesizes phosphatidylglycerophosphate (PGP). Sixth, phosphatidylglycerophosphatase and protein-tyrosine phosphatase dephosphorylates PGP to form phosphatidylglycerol (PG). Last, cardiolipin synthase catalyzes the synthesis of cardiolipin by transferring a phosphatidyl group from a second CDP-diacylglycerol to PG. It requires a divalent metal cation cofactor.

## Reactions among these elements
1. Dihydroxyacetone phosphate + NADH => Glycerol 3-phosphate + NAD; catalysed by Glycerol-3-phosphate dehydrogenase [NAD(+)], cytoplasmic (GPD1)
2. Docosahexaenoyl-CoA + Glycerol 3-phosphate => Coenzyme A + LysoPA(22:6(4Z,7Z,10Z,13Z,16Z,19Z)/0:0); catalysed by Glycerol-3-phosphate acyltransferase (GPAM)
3. LysoPA(22:6(4Z,7Z,10Z,13Z,16Z,19Z)/0:0) + Clupanodonoyl-CoA => PA(22:6(4Z,7Z,10Z,13Z,16Z,19Z)/22:5(7Z,10Z,13Z,16Z,19Z)) + Coenzyme A; catalysed by 1-Acyl-sn-glycerol-3-phosphate acyltransferase epsilon (AGPAT5)
4. Cytidine triphosphate + PA(22:6(4Z,7Z,10Z,13Z,16Z,19Z)/22:5(7Z,10Z,13Z,16Z,19Z)) => Pyrophosphate + CDP-DG(22:6(4Z,7Z,10Z,13Z,16Z,19Z)/22:5(7Z,10Z,13Z,16Z,19Z)); catalysed by Phosphatidate cytidylyltransferase 2 (CDS2)
5. CDP-DG(22:6(4Z,7Z,10Z,13Z,16Z,19Z)/22:5(7Z,10Z,13Z,16Z,19Z)) + Glycerol 3-phosphate => PGP(22:6(4Z,7Z,10Z,13Z,16Z,19Z)/22:5(7Z,10Z,13Z,16Z,19Z)) + Cytidine monophosphate; catalysed by CDP-diacylglycerol--glycerol-3-phosphate 3-phosphatidyltransferase, mitochondrial (PGS1)

## Proteins
Glycerol-3-phosphate dehydrogenase [NAD(+)], cytoplasmic (GPD1, P21695); 1-Acyl-sn-glycerol-3-phosphate acyltransferase epsilon (AGPAT5, Q9NUQ2); Phosphatidate cytidylyltransferase 2 (CDS2, O95674); CDP-diacylglycerol--glycerol-3-phosphate 3-phosphatidyltransferase, mitochondrial (PGS1, Q32NB8); Phosphatidylglycerophosphatase and protein-tyrosine phosphatase 1 (PTPMT1, Q8WUK0); Cardiolipin synthase (CRLS1, Q9UJA2); Glycerol-3-phosphate acyltransferase

## Genes in the diagram
GPAM

## Metabolites
CDP-DG(22:6(4Z,7Z,10Z,13Z,16Z,19Z)/22:5(7Z,10Z,13Z,16Z,19Z)); Clupanodonoyl-CoA; Coenzyme A; Cytidine monophosphate; Cytidine triphosphate; Dihydroxyacetone phosphate; Docosahexaenoyl-CoA; Glycerol 3-phosphate; Hydrogen Ion; LysoPA(22:6(4Z,7Z,10Z,13Z,16Z,19Z)/0:0); NAD; NADH; PA(22:6(4Z,7Z,10Z,13Z,16Z,19Z)/22:5(7Z,10Z,13Z,16Z,19Z)); PG(16:0/16:0); PGP(22:6(4Z,7Z,10Z,13Z,16Z,19Z)/22:5(7Z,10Z,13Z,16Z,19Z)); Phosphate; Pyrophosphate; Water

## References
PMID 16678169, PMID 21173190, PMID 22409430, PMID 16460752, PMID 24549054, PMID 7772607, PMID 14702039, PMID 17974005